Model Exported from COBRA Toolbox (sybirg/S12_gem): glycogen degradation I
Organism: an organism or community that the file does not name
3 reactions and 4 genes.

1. glucokinase;alpha-D-glucopyranose 6-kinase;ATP:D-glucose 6-phosphotransferase;hexokinase
   ATP + D-Glucose => ADP + D-glucose-6-phosphate + H+  (unknownCompartment1)
   Genes: RPPX_RS04070

2. phosphoglucomutase;alpha-phosphoglucomutase
   alpha-D-glucopyranose 1-phosphate <=> D-glucose-6-phosphate  (unknownCompartment1)
   Genes: RPPX_RS10055 or RPPX_RS20480

3. amylomaltase;maltotriose alpha-1,4-glucanotransferase;maltotriose 4-alpha-glucanotransferase;maltotriose alpha-1,4-D-glucanotransferase
   D-Glucose + maltotetraose <=> Maltose + maltotriose  (unknownCompartment1)
   Genes: RPPX_RS00530